Glycerolipid metabolism in Salmonella enterica subsp. arizonae serovar 62:z4,z23:- str. RSK2980
Subsystem of Path2Models BMID000000141069, a genome-scale metabolic model of Salmonella enterica subsp. arizonae serovar 62:z4,z23:- str. RSK2980. It holds 12 reactions and 20 genes.
The model assigns no subsystems; reactions are grouped by the KEGG pathway of their KEGG reaction, so a group may be only a fragment of its pathway. Arrows are two-way because the pipeline did not curate directions.

- H(+) + 3-phospho-D-glycerate + ADP ⇌ D-glycerate + ATP in the intracellular. ATP:(R)-glycerate 3-phosphotransferase (EC 2.7.1.31), encoded by SARI_00003 or SARI_00390 or SARI_04370 or MetaCyc_GH9O_3032_MONOMER. KEGG R01514.
- 3-[alpha-D-galactosyl-(1->6)-beta-D-galactosyl]-1,2-diacyl-sn-glycerol + H2O ⇌ D-galactopyranose + 1,2-diacyl-3-beta-D-galactosyl-sn-glycerol in the intracellular. Digalactosyl-diacylglycerol galactohydrolase (EC 3.2.1.22), encoded by SARI_03359. KEGG R04470.
- H(+) + ADP + glycerone phosphate ⇌ ATP + glycerone in the intracellular. ATP:glycerone phosphotransferase (EC 2.7.1.29), no gene assigned. KEGG R01011.
- H(+) + NADH(2-) + glycerone ⇌ NAD(+) + alditol in the intracellular. glycerol:NAD+ 2-oxidoreductase (EC 1.1.1.1, 1.1.1.14, 1.1.1.287, 1.1.1.6, 1.1.99.22), encoded by SARI_03549 or MetaCyc_GH9O_4373_MONOMER or MetaCyc_GH9O_5081_MONOMER. KEGG R01034.
- H(+) + sn-glycerol 3-phosphate(2-) + ADP ⇌ ATP + alditol in the intracellular. ATP:glycerol 3-phosphotransferase (EC 2.7.1.30), encoded by SARI_03571 or MetaCyc_GH9O_5051_MONOMER. KEGG R00847.
- H(+) + glycerone + NADPH ⇌ NADP(+) + alditol in the intracellular. glycerol:NADP+ 2-oxidoreductase (glycerone-forming) (EC 1.1.1.-, 1.1.1.156), encoded by SARI_03549. KEGG R01039.
- H2O + sn-glycerol 3-phosphate(2-) ⇌ alditol + phosphate in the intracellular. sn-glycerol-3-phosphate phosphohydrolase (EC 3.1.3.21), encoded by SARI_03571. KEGG R00841.
- a 1,2-diacylglycerol-3-phosphate + CoA ⇌ 1-acyl-sn-glycerol 3-phosphate + acyl-CoA in the intracellular. acyl-CoA:1-acyl-sn-glycerol-3-phosphate 2-O-acyltransferase (EC 2.3.1.51), encoded by SARI_04455 or MetaCyc_GH9O_3953_MONOMER. KEGG R02241.
- CoA + 1-acyl-sn-glycerol 3-phosphate ⇌ acyl-CoA + sn-glycerol 3-phosphate(2-) in the intracellular. acyl-CoA:sn-glycerol-3-phosphate 1-O-acyltransferase (EC 2.3.1.15), encoded by SARI_01806 or SARI_03443 or SARI_04422 or MetaCyc_GH9O_3992_MONOMER or MetaCyc_GH9O_5207_MONOMER. KEGG R00851.
- Diglucosyl-diacylglycerol + sn-glycerol 3-phosphate(2-) ⇌ Glycerophosphoglycoglycerolipid + 1,2-diacyl-sn-glycerol in the intracellular. Phosphatidylglycerol:membrane-derived-oligosaccharide-D-glucose glycerophosphotransferase (EC 2.7.8.20), encoded by SARI_03038. KEGG R05081.
- H(+) + a 1,2-diacylglycerol-3-phosphate + ADP ⇌ ATP + 1,2-diacyl-sn-glycerol in the intracellular. ATP:1,2-diacylglycerol 3-phosphotransferase (EC 2.7.1.107), encoded by SARI_03442 or MetaCyc_GH9O_5208_MONOMER. KEGG R02240.
- 1,2-diacyl-sn-glycerol + phosphate ⇌ a 1,2-diacylglycerol-3-phosphate + H2O in the intracellular. 1,2-diacyl-sn-glycerol 3-phosphate phosphohydrolase (EC 3.1.3.4, 3.1.3.81), encoded by SARI_03442. KEGG R02239.